219334.4 (emmamglass/ProbioticsAndWomensHealth): Xylene degradation
Organism: Lacticaseibacillus casei DSM 20011 = JCM 1134 = ATCC 393
3 reactions and 2 genes.
The model file names no subsystems; reactions are grouped by the subsystem or pathway that their identifiers have in BiGG, VMH, KEGG or MetaCyc, so a group may be only a fragment of its pathway.
Identifiers like lrh:LGG_01166 are KEGG genes, often of other species, which seem to stand in for this genome's matching genes.

1. 4-Methylcatechol:oxygen 2,3-oxidoreductase(decyclizing), EC 1.13.11.2
   4-Methylcatechol + O2 → 2-Hydroxy-5-methyl-cis,cis-muconic semialdehyde + H+  (cytosol)
   Genes: lrh:LGG_01166

2. 3-Methylcatechol:oxygen 2,3-oxidoreductase(decyclizing), EC 1.13.11.2
   3-Methylcatechol + O2 → 2-Hydroxy-6-oxo-hept-2,4-dienoate + H+  (cytosol)
   Genes: lrh:LGG_01166

3. 2-Hydroxy-5-Methyl-Cis,Cis-Muconate 2-Oxo-5-Methyl-Cis-Muconate Isomerase, EC 5.3.2.-
   2-Hydroxy-5-methyl-cis,cis-muconate ⇌ 2-Oxo-5-methyl-cis-muconate  (cytosol)
   Genes: lca:LSEI_1498

Genes: lrh:LGG_01166, lca:LSEI_1498